One subsystem of KBase model GCF_000008625.1, a genome-scale metabolic model of Aquifex aeolicus VF5: 9 reactions and 8 genes.
The model file names no subsystems; reactions are grouped by the subsystem or pathway that their identifiers have in BiGG, VMH, KEGG or MetaCyc, so a group may be only a fragment of its pathway.

1. Nicotinamide amidohydrolase, EC 3.5.1.19, 3.5.1.4
   H2O + Nicotinamide → NH3 + Niacin  (cytosol)
   Genes: aq_994

2. Nicotinate D-ribonucleotide:diphosphate phosphoribosyltransferase, EC 2.4.2.11
   PPi + Nicotinate ribonucleotide ⇌ PRPP + Niacin  (cytosol)
   Genes: aq_1056

3. Nicotinate-nucleotide:pyrophosphate phosphoribosyltransferase (carboxylating), EC 2.4.2.19
   H+ + PRPP + Quinolinate → CO2 + PPi + Nicotinate ribonucleotide  (cytosol)
   Genes: aq_869

4. ATP:nicotinamide-nucleotide adenylyltransferase, EC 2.7.7.1, 2.7.7.18
   ATP + Nicotinate ribonucleotide ⇌ PPi + Deamido-NAD  (cytosol)
   Genes: aq_036

5. Deamido-NAD+:L-glutamine amido-ligase (AMP-forming), EC 6.3.5.1
   H2O + ATP + L-Glutamine + Deamido-NAD → NAD + PPi + AMP + L-Glutamate + 2 H+  (cytosol)
   Genes: aq_959

6. deamido-NAD+:ammonia ligase (AMP-forming), EC 6.3.1.5, 6.3.5.1
   ATP + NH3 + Deamido-NAD → NAD + PPi + AMP + 2 H+  (cytosol)
   Genes: aq_959

7. ATP:NAD+ 2'-phosphotransferase, EC 2.7.1.23
   ATP + NAD ⇌ NADP + ADP + H+  (cytosol)
   Genes: aq_909

8. L-aspartate:oxygen oxidoreductase, EC 1.4.3.16
   O2 + L-Aspartate → H2O2 + H+ + Iminoaspartate  (cytosol)
   Genes: aq_777

9. glycerone phosphate:iminosuccinate alkyltransferase (cyclizing), EC 2.5.1.72
   Glycerone-phosphate + Iminoaspartate → 2 H2O + Phosphate + Quinolinate  (cytosol)
   Genes: aq_1889

Genes: aq_1889, aq_959, aq_869, aq_994, aq_036, aq_1056, aq_909, aq_777

Subsystem: Nicotinate and nicotinamide metabolism